BiGGr 562_19193: Glycine and Serine Metabolism
Organism: Escherichia coli (genome 562.19193)
18 reactions and 20 genes.
The model file names no subsystems; reactions are grouped by the subsystem or pathway that their identifiers have in BiGG, VMH, KEGG or MetaCyc, so a group may be only a fragment of its pathway.

1. L-threonine dehydrogenase (THRD), EC 1.1.1.103
   NAD(1-) + L-threonine zwitterion → L-2-amino-3-oxobutanoic acid + hydron + NADH(2-)  (cytosol)
   Genes: JJELMMLE_03994 or JJELMMLE_03963

2. glycine C-acetyltransferase (GLYAT), EC 2.3.1.29, 2.3.1.37
   acetyl-CoA(4-) + glycine ⇌ L-2-amino-3-oxobutanoic acid + coenzyme A(4-)  (cytosol)
   Genes: JJELMMLE_03329

3. (S)-alpha-hydroxyglutarate dehydrogenase (AHGDx), EC 1.1.1.272, 1.1.1.399, 1.1.1.
   (S)-2-hydroxyglutarate(2-) + NAD(1-) ⇌ 2-oxoglutarate(2-) + hydron + NADH(2-)  (cytosol)
   Genes: JJELMMLE_03169

4. (R)-alpha-hydroxyglutarate dehydrogenase (ARHGDx)
   NAD(1-) + (R)-2-hydroxyglutarate(2-) ⇌ 2-oxoglutarate(2-) + hydron + NADH(2-)  (cytosol)
   Genes: JJELMMLE_03169

5. L-serine dehydrogenase (LSERDHr), EC 1.1.1.276
   NADP(3-) + L-serine ⇌ L-3-oxoalanine zwitterion + hydron + NADPH(4-)  (cytosol)
   Genes: JJELMMLE_01666

6. D-serine dehydrogenase (DSERDHr)
   NADP(3-) + D-serine ⇌ L-3-oxoalanine zwitterion + hydron + NADPH(4-)  (cytosol)
   Genes: JJELMMLE_01666

7. glycerate kinase (GLYCK2), EC 2.7.1.165, 2.7.1.31
   ATP(4-) + D-glycerate → 2-phosphonato-D-glycerate(3-) + ADP(3-) + hydron  (cytosol)
   Genes: JJELMMLE_03489

8. phospho-L-serine phosphatase (periplasmic) (PSP_Lpp), EC 3.1.3.3
   H2O + O-phosphonato-L-serine(2-) → phosphate + L-serine  (periplasm)
   Genes: JJELMMLE_04451 or JJELMMLE_00387

9. sarcosine oxidase (SARCOX), EC 1.5.3.1
   H2O + dioxygen + sarcosine → formaldehyde + glycine + hydrogen peroxide  (cytosol)
   Genes: JJELMMLE_01107

10. glycine hydroxymethyltransferase, reversible (GHMT2r), EC 2.1.2.1
   L-serine + (6S)-5,6,7,8-tetrahydrofolate(2-) ⇌ glycine + H2O + (6R)-5,10-methylenetetrahydrofolate(2-)  (cytosol)
   Genes: JJELMMLE_02749

11. 4-hydroxy-L-threonine aldolase (4HTHRA)
   4-hydroxy-L-threonine ⇌ (Z)-1,2-ethenediol + glycine  (cytosol)
   Genes: JJELMMLE_00922

12. N-methyltryptophan oxidase (MTRPOX), EC 1.5.3.2
   3-(1H-indol-3-yl)-2-(methylamino)propanoic acid + H2O + dioxygen → formaldehyde + hydrogen peroxide + L-tryptophan zwitterion  (cytosol)
   Genes: JJELMMLE_01107

13. phosphoglycerate dehydrogenase (PGCD), EC 1.1.1.95
   3-phosphonato-D-glycerate(3-) + NAD(1-) → 3-phosphonatooxypyruvate(3-) + hydron + NADH(2-)  (cytosol)
   Genes: JJELMMLE_03169

14. phosphoserine transaminase (PSERT), EC 2.6.1.52
   3-phosphonatooxypyruvate(3-) + L-glutamate(1-) → 2-oxoglutarate(2-) + O-phosphonato-L-serine(2-)  (cytosol)
   Genes: JJELMMLE_00965

15. phosphoserine phosphatase (L-serine) (PSP_L), EC 3.1.3.3
   H2O + O-phosphonato-L-serine(2-) → phosphate + L-serine  (cytosol)
   Genes: JJELMMLE_04788

16. L-serine deaminase (SERD_L), EC 4.3.1.15, 4.3.1.17, 4.3.1.19
   L-serine → ammonium + pyruvate  (cytosol)
   Genes: JJELMMLE_03480 or JJELMMLE_01923 or JJELMMLE_03026 or JJELMMLE_04084 or JJELMMLE_03485

17. D-serine deaminase (SERD_D), EC 4.3.1.18
   D-serine → ammonium + pyruvate  (cytosol)
   Genes: JJELMMLE_02569

18. S-2-hydroxyglutarate oxidase (SHGO)
   (S)-2-hydroxyglutarate(2-) + dioxygen → 2-oxoglutarate(2-) + hydrogen peroxide  (cytosol)
   Genes: JJELMMLE_02881